851.301 (emmamglass/PATHGENN): Glycolysis / Gluconeogenesis
Organism: Fusobacterium nucleatum
25 reactions and 26 genes.
The model file names no subsystems; reactions are grouped by the subsystem or pathway that their identifiers have in BiGG, VMH, KEGG or MetaCyc, so a group may be only a fragment of its pathway.
Gene identifiers with a prefix, such as fne:FSDG_00831, appear to be sequence matches in KEGG and can belong to other species.

1. (S)-Lactate:NAD+ oxidoreductase (rxn34240_c), EC 1.1.1.27
   L-Lactate + NAD <-> NADH + Pyruvate + H+  (cytosol)
   Genes: fne:FSDG_00831

2. ATP:pyruvate 2-O-phosphotransferase (rxn35242_c), EC 2.7.1.40
   ADP + Phosphoenolpyruvate + H+ <-> ATP + Pyruvate  (cytosol)
   Genes: fhw:RN87_03280

3. pyruvate dehydrogenase E1 component alpha subunit (rxn31361_c), EC 1.2.4.1, 2.2.1.6, 4.1.1.1
   Pyruvate + TPP + H+ -> CO2 + 2-Hydroxyethyl-ThPP  (cytosol)
   Genes: fhw:RN87_01985 or fhw:RN87_01990

4. pyruvate synthase (rxn35453_c), EC 1.2.7.-, 1.2.7.1
   CoA + Pyruvate + 2 Oxidizedferredoxin <-> CO2 + Acetyl-CoA + H+ + 2 Reducedferredoxin  (cytosol)
   Genes: fhw:RN87_08925 or fhw:RN87_04680

5. Phosphoglucomutase (rxn33867_c), EC 5.4.2.2, 5.4.2.5
   Glucose-1-phosphate <-> D-glucose-6-phosphate  (cytosol)
   Genes: fhw:RN87_05820 or scou:SCORR_v1c07590

6. Glucose-6-Phosphate Isomerase (rxn34220_c), EC 5.1.3.15, 5.3.1.9
   D-glucose-6-phosphate <-> beta-D-Glucose 6-phosphate  (cytosol)
   Genes: fus:HMPREF0409_02025

7. Glucokinase (rxn33404_c), EC 2.7.1.1, 2.7.1.2
   ATP + beta-D-Glucose <-> ADP + H+ + beta-D-Glucose 6-phosphate  (cytosol)
   Genes: bpw:WESB_1395 or myl:C3E77_01360 or fus:HMPREF0409_00426

8. Glucose-6-Phosphate Isomerase (rxn33486_c), EC 5.3.1.9
   beta-D-Glucose 6-phosphate <-> D-fructose-6-phosphate  (cytosol)
   Genes: fus:HMPREF0409_02025

9. Aldose 1-epimerase (rxn34185_c), EC 5.1.3.3
   D-Glucose <-> beta-D-Glucose  (cytosol)
   Genes: fhw:RN87_01035

10. ATP:oxaloacetate carboxy-lyase (transphosphorylating) (rxn35519_c), EC 4.1.1.49
   Oxaloacetate + ATP <-> ADP + CO2 + Phosphoenolpyruvate  (cytosol)
   Genes: fhw:RN87_08920

11. 14-3-2-protein (rxn37953_c), EC 4.2.1.11
   2-Phospho-D-glycerate <-> H2O + Phosphoenolpyruvate  (cytosol)
   Genes: fhw:RN87_03285

12. ATP:alpha-D-glucose 6-phosphotransferase (rxn38359_c), EC 2.7.1.1, 2.7.1.2
   ATP + ALPHA-D-GLUCOSE <-> 6-O-phosphonato-alpha-D-glucopyranose + ADP + H+  (cytosol)
   Genes: bpw:WESB_1395 or myl:C3E77_01360 or fus:HMPREF0409_00426

13. Protein-N(pai)-phosphohistidine:sugar N(pai)-phosphotransferase (rxn15363_c), EC 2.7.1.69
   Protein N-pros-phosphohistidine + ALPHA-D-GLUCOSE <-> Protein histidine + 6-O-phosphonato-alpha-D-glucopyranose  (cytosol)
   Genes: fnu:FN0915

14. Protein-N(pai)-phosphohistidine:sugar N(pai)-phosphotransferase (rxn06678_c), EC 2.7.1.69
   Salicin + Protein N-pros-phosphohistidine <-> Salicin-6P + Protein histidine  (cytosol)
   Genes: fnu:FN0915

15. Protein-N(pai)-phosphohistidine:sugar N(pai)-phosphotransferase (rxn06860_c), EC 2.7.1.69
   Ursin + Protein N-pros-phosphohistidine <-> Arbutin-6P + Protein histidine  (cytosol)
   Genes: fnu:FN0915

16. RXN-6182 (rxn38399_c), EC 5.3.1.9
   6-O-phosphonato-alpha-D-glucopyranose <-> 6-O-phosphonato-beta-D-fructofuranose  (cytosol)
   Genes: fus:HMPREF0409_02025

17. 6-phosphofructokinase (rxn38004_c), EC 2.7.1.11
   ATP + 6-O-phosphonato-beta-D-fructofuranose <-> 1,6-di-O-phosphonato-beta-D-fructofuranose + ADP + H+  (cytosol)
   Genes: fnc:HMPREF0946_01975

18. D-fructose 1,6-diphosphatase (rxn30665_c), EC 3.1.3.11
   H2O + 1,6-di-O-phosphonato-beta-D-fructofuranose <-> Phosphate + 6-O-phosphonato-beta-D-fructofuranose  (cytosol)
   Genes: fnt:HMPREF0405_00974 or fnu:FN1159

19. 1,6-Diphosphofructose aldolase (rxn38097_c), EC 4.1.2.13
   1,6-di-O-phosphonato-beta-D-fructofuranose <-> Glycerone-phosphate + Glyceraldehyde3-phosphate  (cytosol)
   Genes: fhw:RN87_10330

20. Triosephosphate Isomerase (rxn33035_c), EC 5.3.1.1
   Glyceraldehyde3-phosphate <-> Glycerone-phosphate  (cytosol)
   Genes: fhw:RN87_04920

21. 3-phosphoglyceraldehyde dehydrogenase (rxn38113_c), EC 1.2.1.12, 1.2.1.59
   NAD + Phosphate + Glyceraldehyde3-phosphate <-> 1,3-Bisphospho-D-glycerate + NADH + H+  (cytosol)
   Genes: fhw:RN87_09270

22. 3-PGK (rxn38257_c), EC 2.7.2.3
   ATP + 3-Phosphoglycerate <-> ADP + 1,3-Bisphospho-D-glycerate  (cytosol)
   Genes: fnu:FN0654

23. ALCOHOL-DEHYDROG-RXN (rxn38034_c), EC 1.1.1.1, 1.1.1.71
   Ethanol + NAD <-> NADH + H+ + Acetaldehyde  (cytosol)
   Genes: rpc:RPC_2974

24. Aldehyde Dehydrogenase, Putative (Aldh) (rxn31362_c), EC 1.2.1.3, 1.2.1.5
   H2O + NAD + Acetaldehyde <-> NADH + Acetate + 2 H+  (cytosol)
   Genes: fhw:RN87_05310

25. 2-Phospho-D-glycerate 2,3-phosphomutase (rxn35234_c), EC 5.4.2.1, 5.4.2.11, 5.4.2.12
   3-Phosphoglycerate <-> 2-Phospho-D-glycerate  (cytosol)
   Genes: fhw:RN87_06530